A KEGG organism pathway
Organism: Amedibacterium intestinale 9CBEGH2 (Prokaryotes > Bacteria > other Bacillota > Amedibacterium)
The steps and any description are KEGG's general ones. This genome's genes are matched to them by orthology.

## Reactions
Dihydropteroate => Dihydrofolate. ATP + Dihydropteroate + L-Glutamate <=> ADP + Orthophosphate + Dihydrofolate (R02237, EC 6.3.2.12, 6.3.2.17). Catalysed by dihydrofolate synthase / folylpolyglutamate synthase: folC (A9CBEGH2_19730).
Dihydrofolate <=> Tetrahydrofolate. Tetrahydrofolate + NAD+ <=> Dihydrofolate + NADH + H+ (R00936, EC 1.5.1.3). Catalysed by dihydrofolate reductase: folA (A9CBEGH2_11970).
Dihydrofolate <=> Tetrahydrofolate. Tetrahydrofolate + NADP+ <=> Dihydrofolate + NADPH + H+ (R00939, EC 1.5.1.3). Catalysed by dihydrofolate reductase: folA.
GTP => 2,5-Diamino-6-(5-phospho-D-ribosylamino)pyrimidin-4(3H)-one. GTP + 4 H2O <=> Formate + 2,5-Diamino-6-(5-phospho-D-ribosylamino)pyrimidin-4(3H)-one + 2 Orthophosphate (R00425, EC 3.5.4.25). Catalysed by 3,4-dihydroxy 2-butanone 4-phosphate synthase / GTP cyclohydrolase II: ribA (A9CBEGH2_18730).
GTP => (8S)-3',8-Cyclo-7,8-dihydroguanosine 5'-triphosphate. GTP + S-Adenosyl-L-methionine + Reduced acceptor <=> (8S)-3',8-Cyclo-7,8-dihydroguanosine 5'-triphosphate + 5'-Deoxyadenosine + L-Methionine + Acceptor (R09394, EC 4.1.99.22). Catalysed by GTP 3',8-cyclase: moaA (A9CBEGH2_15180).
(8S)-3',8-Cyclo-7,8-dihydroguanosine 5'-triphosphate => Precursor Z. (8S)-3',8-Cyclo-7,8-dihydroguanosine 5'-triphosphate + H2O <=> Precursor Z + Diphosphate (R11372, EC 4.6.1.17). Catalysed by cyclic pyranopterin monophosphate synthase: moaC (A9CBEGH2_15190).
Molybdopterin => Adenylated molybdopterin. ATP + Molybdopterin <=> Diphosphate + Adenylated molybdopterin (R09726, EC 2.7.7.75). Catalysed by molybdopterin adenylyltransferase: A9CBEGH2_15160.
Dihydrofolate <=> Folate. Dihydrofolate + NAD+ <=> Folate + NADH + H+ (R02235, EC 1.5.1.3). Catalysed by dihydrofolate reductase: folA.
Folate => Tetrahydrofolate. Tetrahydrofolate + 2 NAD+ <=> Folate + 2 NADH + 2 H+ (R00937, EC 1.5.1.3). Catalysed by dihydrofolate reductase: folA.
Tetrahydrofolate <=> THF-L-glutamate. ATP + Tetrahydrofolate + L-Glutamate <=> ADP + Orthophosphate + THF-L-glutamate (R00942, EC 6.3.2.17). Catalysed by dihydrofolate synthase / folylpolyglutamate synthase: folC.
Folate => Tetrahydrofolate. Tetrahydrofolate + 2 NADP+ <=> Folate + 2 NADPH + 2 H+ (R00940, EC 1.5.1.3). Catalysed by dihydrofolate reductase: folA.
Dihydrofolate <=> Folate. Dihydrofolate + NADP+ <=> Folate + NADPH + H+ (R02236, EC 1.5.1.3). Catalysed by dihydrofolate reductase: folA.
7,8-Dihydrobiopterin => Tetrahydrobiopterin. Tetrahydrobiopterin + NADP+ <=> 7,8-Dihydrobiopterin + NADPH + H+ (R11765, EC 1.5.1.3). Catalysed by dihydrofolate reductase: folA.
Molybdoenzyme molybdenum cofactor => Cytidylyl molybdenum cofactor. Molybdoenzyme molybdenum cofactor + CTP <=> Cytidylyl molybdenum cofactor + Diphosphate (R11582, EC 2.7.7.76). Catalysed by molybdenum cofactor cytidylyltransferase: A9CBEGH2_12110.
THF-polyglutamate <=> THF-polyglutamate. ATP + THF-polyglutamate(n) + L-Glutamate <=> ADP + Orthophosphate + THF-polyglutamate(n+1) (R04241, EC 6.3.2.17). Catalysed by dihydrofolate synthase / folylpolyglutamate synthase: folC.

Name of this pathway: Folate biosynthesis - Amedibacterium intestinale 9CBEGH2
KEGG pathway absi00790
Class: Metabolism > Metabolism of cofactors and vitamins
